Cardiolipin Biosynthesis CL(a-13:0/i-16:0/i-17:0/i-24:0)[rac] (SMP0567958)

Organism: Bos taurus
Category: Metabolite Pathway / Metabolic
Propagated by homology from SMP0440091

Reactions among these elements
1. Dihydroxyacetone phosphate + NADH => Glycerol 3-phosphate + NAD; catalyst: Glycerol-3-phosphate dehydrogenase [NAD(+)], cytoplasmic (GPD1)
2. Anteisotridecanoyl-CoA + Glycerol 3-phosphate => Coenzyme A + LysoPA(a-13:0/0:0); catalyst: Glycerol-3-phosphate acyltransferase
3. LysoPA(a-13:0/0:0) + Isohexadecanoyl-CoA => PA(a-13:0/i-16:0) + Coenzyme A; catalyst: 1-Acyl-sn-glycerol-3-phosphate acyltransferase epsilon
4. Cytidine triphosphate + PA(a-13:0/i-16:0) => Pyrophosphate + CDP-DG(a-13:0/i-16:0); catalyst: Phosphatidate cytidylyltransferase 2
5. CDP-DG(a-13:0/i-16:0) + Glycerol 3-phosphate => PGP(a-13:0/i-16:0) + Cytidine monophosphate; catalyst: CDP-diacylglycerol--glycerol-3-phosphate 3-phosphatidyltransferase, mitochondrial

Proteins
Glycerol-3-phosphate dehydrogenase [NAD(+)], cytoplasmic (GPD1, Q5EA88); Glycerol-3-phosphate dehydrogenase [NAD(+)], cytoplasmic (GPD1, Q2HJE6); Phosphatidate cytidylyltransferase 2 (CDS2, A0JNC1); CDP-diacylglycerol--glycerol-3-phosphate 3-phosphatidyltransferase, mitochondrial (PGS1, Q2KJ28); Glycerol-3-phosphate acyltransferase; 1-Acyl-sn-glycerol-3-phosphate acyltransferase epsilon; Phosphatidylglycerophosphatase and protein-tyrosine phosphatase 1; Cardiolipin synthase

Genes in the diagram
GPAM, AGPAT4, PTPMT1, CRLS1

Metabolites
Anteisotridecanoyl-CoA; CDP-DG(a-13:0/i-16:0); CDP-DG(i-17:0/i-24:0); Coenzyme A; Cytidine monophosphate; Cytidine triphosphate; Dihydroxyacetone phosphate; Glycerol 3-phosphate; Hydrogen Ion; Isohexadecanoyl-CoA; LysoPA(a-13:0/0:0); NAD; NADH; PA(a-13:0/i-16:0); PG(16:0/16:0); PGP(a-13:0/i-16:0); Phosphate; Pyrophosphate; Water

Description
Cardiolipin (CL) is an important component of the inner mitochondrial membrane where it constitutes about 20% of the total lipid composition. It is essential for the optimal function of numerous enzymes that are involved in mitochondrial energy metabolism (Wikipedia). Cardiolipin biosynthesis occurs mainly in the mitochondria, but there also exists an alternative synthesis route for CDP-diacylglycerol that takes place in the endoplasmic reticulum. This second route may supplement this pathway. All membrane-localized enzymes are coloured dark green in the image. First, dihydroxyacetone phosphate (or glycerone phosphate) from glycolysis is used by the cytosolic enzyme glycerol-3-phosphate dehydrogenase [NAD(+)] to synthesize sn-glycerol 3-phosphate. Second, the mitochondrial outer membrane enzyme glycerol-3-phosphate acyltransferase esterifies an acyl-group to the sn-1 position of sn-glycerol 3-phosphate to form 1-acyl-sn-glycerol 3-phosphate (lysophosphatidic acid or LPA). Third, the enzyme 1-acyl-sn-glycerol-3-phosphate acyltransferase converts LPA into phosphatidic acid (PA or 1,2-diacyl-sn-glycerol 3-phosphate) by esterifying an acyl-group to the sn-2 position of the glycerol backbone. PA is then transferred to the inner mitochondrial membrane to continue cardiolipin synthesis. Fourth, magnesium-dependent phosphatidate cytidylyltransferase catalyzes the conversion of PA into CDP-diacylglycerol. Fifth, CDP-diacylglycerol--glycerol-3-phosphate 3-phosphatidyltransferase synthesizes phosphatidylglycerophosphate (PGP). Sixth, phosphatidylglycerophosphatase and protein-tyrosine phosphatase dephosphorylates PGP to form phosphatidylglycerol (PG). Last, cardiolipin synthase catalyzes the synthesis of cardiolipin by transferring a phosphatidyl group from a second CDP-diacylglycerol to PG. It requires a divalent metal cation cofactor.

References
PMID 16305752, PMID 16276094, PMID 19393038